A KEGG organism pathway
Organism: Streptococcus mutans UA159 (serotype c) (Prokaryotes > Bacteria > Bacilli > Streptococcus)
Derived from the reference map by orthology, which does not show that the pathway is active here.

Interactions and regulation (reference wiring, genes placed by orthology):
  Key: -> activation, -| inhibition, => induced expression, =| repressed expression, --- binding, -+- dissociation, ..> indirect effect, -/- lost interaction, ... state change.
  SMU_12 [ampC] -| beta-Lactam antibiotics
  beta-Lactam antibiotics -| pbp1a; pbp1b; pbp2a; pbp2b; pbp2x
  beta-Lactam antibiotics -> oppA group (oppA, oppB, oppC, oppD, oppF) (indirect effect)

Genes:
  pbp2b (SMU_597): penicillin-binding protein 2B [K00687]
  SMU_12: conserved hypothetical protein [K01467; EC 3.5.2.6]
  pbp1b (SMU_1991): penicillin-binding protein 1B [K03693]
  pbp1a (SMU_467): penicillin-binding protein 1a; membrane carboxypeptidase [K05366; EC 2.4.99.28, 3.4.16.4]
  oppF (SMU_259): oligopeptide transport system ATP-binding protein [K10823]
  pbp2a (SMU_1949): putative membrane carboxypeptidase, penicillin-binding protein 2a [K12555; EC 2.4.99.28, 3.4.16.4]
  pbp2x (SMU_455): penicillin-binding protein 2X [K12556]
  oppA (SMU_255): oligopeptide transport system substrate-binding protein [K15580]
  oppB (SMU_256): oligopeptide transport system permease protein [K15581]
  oppC (SMU_257): oligopeptide transport system permease protein [K15582]
  oppD (SMU_258): oligopeptide transport system ATP-binding protein [K15583]

Name of this pathway: beta-Lactam resistance - Streptococcus mutans UA159 (serotype c)
KEGG pathway smu01501
Class: Human Diseases > Drug resistance: antimicrobial
